Pathway: Exopolysaccharide biosynthesis - Sphingomonas sp. CL5.1
KEGG pathway spcl00543
Organism: Sphingomonas sp. CL5.1 (Prokaryotes > Bacteria > Alphaproteobacteria > Sphingomonas)
Derived from the reference map by orthology, which does not show that the pathway is active here.
Class: Metabolism > Glycan biosynthesis and metabolism

## Genes
F9288_07150: sugar transferase [K20997]
F9288_07120: serine acetyltransferase [K00640; EC 2.3.1.30]
F9288_11375: serine acetyltransferase [K00640; EC 2.3.1.30]
